myo-inositol biosynthesis in an organism or community that the file does not name
Subsystem of GCA_036503815.1 (dienerlab/2026_strain_course), a genome-scale metabolic model of an organism or community that the file does not name. It holds 7 reactions and 1 gene.

1. 1D-myo-Inositol 1-phosphate phosphohydrolase, EC 3.1.3.25
   H2O + Inositol 1-phosphate -> Phosphate + L-Inositol  (cytosol)
   Genes: AP027764_1_1277
   KEGG R01185; MetaNetX MNXR101570

2. 1D-myo-Inositol 4-phosphate phosphohydrolase, EC 3.1.3.25
   H2O + Inositol 4-phosphate -> Phosphate + L-Inositol  (cytosol)
   Genes: AP027764_1_1277
   KEGG R01186; MetaNetX MNXR101579

3. 1D-myo-Inositol 3-phosphate phosphohydrolase, EC 3.1.3.25
   H2O + Inositol 3-phosphate -> Phosphate + L-Inositol  (cytosol)
   Genes: AP027764_1_1277
   KEGG R01187; MetaNetX MNXR101574

4. myo-inositol-phosphate phosphohydrolase, EC 3.1.3.25
   H2O + myo-Inositol phosphate -> Phosphate + L-Inositol  (cytosol)
   Genes: AP027764_1_1277
   KEGG R07343; MetaNetX MNXR111006

5. RXN-10953, EC 3.1.3.25
   H2O + L-myo-Inositol 5-phosphate -> Phosphate + H+ + L-Inositol  (cytosol)
   Genes: AP027764_1_1277

6. RXN-10949, EC 3.1.3.25
   H2O + (1R,2R,3R,4R,5R,6S)-2,3,4,5,6-pentahydroxycyclohexyl phosphate -> Phosphate + L-Inositol  (cytosol)
   Genes: AP027764_1_1277

7. myo-Inositol Synthesis, EC 3.1.3.25
   H2O + D-glucose-6-phosphate -> Phosphate + L-Inositol  (cytosol)
   Genes: AP027764_1_1277